One subsystem of The Consensus Genome-Scale Metabolic Model of Yeast (hongzhonglu/digital_cell_course), a genome-scale metabolic model of Saccharomyces cerevisiae S288C: 19 reactions and 2 genes.

1. acetyl-CoA C-acetyltransferase, EC 2.3.1.9
   2 acetyl-CoA ⇌ acetoacetyl-CoA + CoA  (mitochondrion)
   Genes: ERG10
   KEGG R00238; MetaNetX MNXR95194

2. acyl-CoA oxidase (decanoyl-CoA), EC 1.3.3.6
   decanoyl-CoA + oxygen → hydrogen peroxide + trans-dec-2-enoyl-CoA  (peroxisome)
   Genes: POX1
   MetaNetX MNXR127526

3. acyl-CoA oxidase (dodecanoyl-CoA), EC 1.3.3.6
   lauroyl-CoA + oxygen → hydrogen peroxide + trans-dodec-2-enoyl-CoA  (peroxisome)
   Genes: POX1
   MetaNetX MNXR95365

4. acyl-CoA oxidase (hexacosanoyl-CoA), EC 1.3.3.6
   hexacosanoyl-CoA + oxygen → hydrogen peroxide + trans-hexacos-2-enoyl-CoA  (peroxisome)
   Genes: POX1
   MetaNetX MNXR124346

5. acyl-CoA oxidase (hexadecanoyl-CoA), EC 1.3.3.6
   oxygen + palmitoyl-CoA → hexadec-2-enoyl-CoA + hydrogen peroxide  (peroxisome)
   Genes: POX1
   MetaNetX MNXR95367

6. acyl-CoA oxidase (octadecanoyl-CoA), EC 1.3.3.6
   oxygen + stearoyl-CoA → hydrogen peroxide + trans-octadec-2-enoyl-CoA  (peroxisome)
   Genes: POX1
   MetaNetX MNXR95368

7. acyl-CoA oxidase (tetradecanoyl-CoA), EC 1.3.3.6
   myristoyl-CoA + oxygen → hydrogen peroxide + trans-tetradec-2-enoyl-CoA  (peroxisome)
   Genes: POX1
   MetaNetX MNXR95366

8. acyl-CoA oxidase (butanoyl-CoA), EC 1.3.3.6
   oxygen + butanoyl-CoA → hydrogen peroxide + but-2-enoyl-CoA  (peroxisome)
   Genes: POX1
   Evidence: PMID 12697341
   MetaNetX MNXR127857
   Note: MetaNetX ID curated (PR #220)

9. acyl-CoA oxidase (hexanoyl-CoA), EC 1.3.3.6
   oxygen + hexanoyl-CoA → hydrogen peroxide + trans-hex-2-enoyl-CoA  (peroxisome)
   Genes: POX1
   Evidence: PMID 12697341
   MetaNetX MNXR127546
   Note: MetaNetX ID curated (PR #220)

10. acyl-CoA oxidase (octanoyl-CoA), EC 1.3.3.6
   octanoyl-CoA + oxygen → hydrogen peroxide + trans-oct-2-enoyl-CoA  (peroxisome)
   Genes: POX1
   Evidence: PMID 12697341

11. acyl-CoA oxidase (icosanoyl-CoA), EC 1.3.3.6
   oxygen + icosanoyl-CoA → hydrogen peroxide + trans-icos-2-enoyl-CoA  (peroxisome)
   Genes: POX1
   Evidence: PMID 12697341

12. acyl-CoA oxidase (docosanoyl-CoA), EC 1.3.3.6
   oxygen + docosanoyl-CoA → hydrogen peroxide + trans-docos-2-enoyl-CoA  (peroxisome)
   Genes: POX1
   Evidence: PMID 12697341

13. acyl-CoA oxidase (tetracosanoyl-CoA), EC 1.3.3.6
   oxygen + tetracosanoyl-CoA → hydrogen peroxide + trans-tetracos-2-enoyl-CoA  (peroxisome)
   Genes: POX1
   Evidence: PMID 12697341
   MetaNetX MNXR127548
   Note: MetaNetX ID curated (PR #220)

14. acyl-CoA oxidase (palmitoleoyl-CoA), EC 1.3.3.6
   4 H+ + oxygen + palmitoleoyl-CoA(4-) → hydrogen peroxide + trans-2,cis-9-hexadecadienoyl-CoA  (peroxisome)
   Genes: POX1
   Evidence: PMID 12697341
   Note: model.S(608,936) curated (PR #222)

15. acyl-CoA oxidase (cis-tetradec-7-enoyl-CoA), EC 1.3.3.6
   oxygen + cis-tetradec-7-enoyl-CoA → hydrogen peroxide + trans-2,cis-7-tetradecadienoyl-CoA  (peroxisome)
   Genes: POX1
   Evidence: PMID 12697341

16. acyl-CoA oxidase (cis-dodec-5-enoyl-CoA), EC 1.3.3.6
   oxygen + cis-dodec-5-enoyl-CoA → hydrogen peroxide + trans-2,cis-5-dodecadienoyl-CoA  (peroxisome)
   Genes: POX1
   Evidence: PMID 12697341

17. acyl-CoA oxidase (oleoyl-CoA), EC 1.3.3.6
   oleoyl-CoA + oxygen → hydrogen peroxide + trans-2,cis-9-octadecadienoyl-CoA  (peroxisome)
   Genes: POX1
   Evidence: PMID 12697341

18. acyl-CoA oxidase (cis-hexadec-7-enoyl-CoA), EC 1.3.3.6
   oxygen + cis-hexadec-7-enoyl-CoA → hydrogen peroxide + trans-2,cis-7-hexadecadienoyl-CoA  (peroxisome)
   Genes: POX1
   Evidence: PMID 12697341

19. acyl-CoA oxidase (cis-tetradec-5-enoyl-CoA), EC 1.3.3.6
   oxygen + cis-tetradec-5-enoyl-CoA → hydrogen peroxide + trans-2,cis-5-tetradecadienoyl-CoA  (peroxisome)
   Genes: POX1
   Evidence: PMID 12697341

Genes: ERG10, POX1

Subsystem: Fatty acid degradation